Ubiquinone and other terpenoid-quinone biosynthesis in Escherichia coli P0304777 12
Subsystem of AGORA2 Escherichia coli P0304777 12, a genome-scale metabolic model of Escherichia coli P0304777 12, version 2.01. It holds 28 reactions and 18 genes.

reaction | equation | compartment | EC | gene rule | PMID
2OMMBOX: oxidoreductase | 2-Octaprenyl-3-methyl-6-methoxy-1,4-benzoquinone + NADPH + O2 → H2O + NADP+ + 2-Octaprenyl-3-methyl-5-hydroxy-6-methoxy-1,4-benzoquinone | cytosol | 1.14.13.- | 1116173.3.5114_16.peg or 1116173.3.649_16.peg | -
DMQMT2: 3-demethylubiquinone-9 3-o-methyltransferase | S-Adenosyl-L-methionine + 2-Octaprenyl-3-methyl-5-hydroxy-6-methoxy-1,4-benzoquinone ⇌ S-Adenosyl-L-homocysteine + Ubiquinone-8 | cytosol | 2.1.1.64 | 1116173.3.2337_11.peg or 1116173.3.2337_11.peg | -
AMMQT72: S-adenosylmethione,2-demthylmenaquinone methyltransferase (menaquinone 7) | S-Adenosyl-L-homocysteine + Menaquinol 7 + NADP+ → 2-Demethylmenaquinone 7 + S-Adenosyl-L-methionine + NADPH | cytosol | - | - | -
DHNAOT7: 1,4-dihydroxy-2-naphthoate polyprenyltransferase | 2-Demethylmenaquinone 7 + CO2 + NADH + Diphosphate → 1,4-Dihydroxy-2-naphthoate + all-trans-Heptaprenyl diphosphate + NAD+ | cytosol | 2.5.1.74 | - | -
DHNAOT: 1,4-dihydroxy-2-naphthoate octaprenyltransferase | 1,4-Dihydroxy-2-naphthoate + all-trans-Octaprenyl diphosphate → 2-Demethylmenaquinone 8 + CO2 + H+ + Diphosphate | cytosol | - | 1116173.3.4201.peg | -
AMMQT8r: S-adenosylmethione:2-demthylmenaquinone methyltransferase (menaquinone 8) | 2-Demethylmenaquinone 8 + S-Adenosyl-L-methionine ⇌ S-Adenosyl-L-homocysteine + H+ + Menaquinone 8 | cytosol | - | 1116173.3.4101.peg | -
DHNAOT4: 1,4-dihydroxy-2-naphthoate octaprenyltransferase | 1,4-Dihydroxy-2-naphthoate + H+ + all-trans-Octaprenyl diphosphate → 2-Demethylmenaquinol 8 + CO2 + Diphosphate | cytosol | 2.5.1.74 | - | -
AMMQLT8: S-adenosylmethione:2-demthylmenaquinole methyltransferase (menaquinone 8) | 2-Demethylmenaquinol 8 + S-Adenosyl-L-methionine → S-Adenosyl-L-homocysteine + H+ + Menaquinol 8 | cytosol | 2.1.1.163 | - | -
DMQMT: 3-Dimethylubiquinonol 3-methyltransferase | 2-Octaprenyl-3-methyl-5-hydroxy-6-methoxy-1,4-benzoquinol + S-Adenosyl-L-methionine → S-Adenosyl-L-homocysteine + H+ + Ubiquinol-8 | cytosol | 2.1.1.64 | - | -
OHPHM: 2-octaprenyl-6-hydroxyphenol methylase | 2-Octaprenyl-6-hydroxyphenol + S-Adenosyl-L-methionine → 2-Octaprenyl-6-methoxyphenol + S-Adenosyl-L-homocysteine + H+ | cytosol | 2.1.1.222, 2.1.1.64 | 1116173.3.2337_11.peg or 1116173.3.2337_11.peg | -
2OMPHH: 2-octaprenyl-6-methoxyphenol hydroxylase | 2-Octaprenyl-6-methoxyphenol + O2 → 2-Octaprenyl-6-methoxy-1,4-benzoquinone + H2O | cytosol | 1.14.13.- | 1116173.3.3106.peg | -
OMPHHX3: 2-octaprenyl-6-methoxyphenol hydroxylase (anaerobic) | 2-Octaprenyl-6-methoxyphenol + 2 ATP + 3 H2O + NAD+ → 2-Octaprenyl-6-methoxy-1,4-benzoquinol + 2 ADP + 3 H+ + NADH + 2 phosphate | cytosol | 1.14.13.- | - | -
OMBZLM: 2-Octaprenyl-6-methoxy-benzoquinol methylase | 2-Octaprenyl-6-methoxy-1,4-benzoquinol + S-Adenosyl-L-methionine → 2-Octaprenyl-3-methyl-6-methoxy- 1,4-benzoquinol + S-Adenosyl-L-homocysteine + H+ | cytosol | 2.1.1.201 | - | -
OMMBLHX3: 2-Octaprenyl-3-methyl-6-methoxy-1,4-benzoquinol hydroxylase (anaerobic) | 2-Octaprenyl-3-methyl-6-methoxy- 1,4-benzoquinol + 2 ATP + 3 H2O + NAD+ → 2-Octaprenyl-3-methyl-5-hydroxy-6-methoxy-1,4-benzoquinol + 2 ADP + 3 H+ + NADH + 2 phosphate | cytosol | 1.14.13.- | - | -
CHRPL: Chorismate pyruvate lyase | chorismate → 4-hydroxybenzoate + Pyruvate | cytosol | 4.1.3.40 | 1116173.3.4325_1.peg | -
HBZOPT: Hydroxybenzoate octaprenyltransferase | 4-hydroxybenzoate + all-trans-Octaprenyl diphosphate → 3-Octaprenyl-4-hydroxybenzoate + Diphosphate | cytosol | 2.5.1.39 | 1116173.3.4326_4.peg | -
OPHBDC: Octaprenyl-hydroxybenzoate decarboxylase | 3-Octaprenyl-4-hydroxybenzoate + H+ → 2-Octaprenylphenol + CO2 | cytosol | 4.1.1.- | 1116173.3.4109_6.peg | -
NOPHMO: R04987 | 2-Octaprenylphenol + H+ + NADPH + O2 → 2-Octaprenyl-6-hydroxyphenol + H2O + NADP+ | cytosol | 1.14.13.- | 1116173.3.3105.peg | -
OPHHX3: 2-Octaprenylphenol hydroxylase (anaerobic) | 2-Octaprenylphenol + 2 ATP + 3 H2O + NAD+ → 2-Octaprenyl-6-hydroxyphenol + 2 ADP + 3 H+ + NADH + 2 phosphate | cytosol | - | - | -
2S6HCC: 2 succinyl 6 hydroxy 2 4 cyclohexadiene 1 carboxylate synthase | 2-Oxoglutarate + H+ + Isochorismate ⇌ 2-Succinyl-6-hydroxy-2,4-cyclohexadiene-1-carboxylate + CO2 + Pyruvate | cytosol | 4.2.99.20, 2.2.1.9 | - | -
SUCBZS: O-succinylbenzoate-CoA synthase | 2-Succinyl-6-hydroxy-2,4-cyclohexadiene-1-carboxylate → H2O + o-Succinylbenzoate | cytosol | 4.2.1.- | 1116173.3.2366.peg | -
SUCBZL: o-succinylbenzoate-CoA ligase | ATP + CoA + o-Succinylbenzoate → AMP + Diphosphate + O-Succinylbenzoyl-CoA | cytosol | 6.2.1.26 | 1116173.3.2365.peg | -
DHNAS: 1,4-dihydroxy-2-naphthoyl-CoA synthase | H+ + O-Succinylbenzoyl-CoA → 1,4-Dihydroxy-2-naphthoyl-CoA + H2O | cytosol | - | ECP030477712_RS11955 | -
NCOAH: 1,4-dihydroxy-2-naphthoyl-CoA hydrolase | 1,4-Dihydroxy-2-naphthoyl-CoA + H2O → CoA + 1,4-Dihydroxy-2-naphthoate + H+ | cytosol | - | 1116173.3.1754.peg | -
NPHS: naphthoate synthase | O-Succinylbenzoyl-CoA → CoA + 1,4-Dihydroxy-2-naphthoate | cytosol | 4.1.3.36 | 1116173.3.2367.peg | -
ICHORS: isochorismate synthase | chorismate ⇌ Isochorismate | cytosol | 5.4.99.6 | 1116173.3.2370.peg | -
SEPHCHS: 2-succinyl-5-enolpyruvyl-6-hydroxy-3-cyclohexene-1-carboxylic-acid synthase | 2-Oxoglutarate + H+ + Isochorismate → 2-Succinyl-5-enolpyruvyl-6-hydroxy-3-cyclohexene-1-carboxylate + CO2 | cytosol | 2.2.1.9 | 1116173.3.2369.peg | -
SHCHCS3: 2-succinyl-6-hydroxy-2,4-cyclohexadiene-1-carboxylate synthase | 2-Succinyl-5-enolpyruvyl-6-hydroxy-3-cyclohexene-1-carboxylate → 2-Succinyl-6-hydroxy-2,4-cyclohexadiene-1-carboxylate + Pyruvate | cytosol | 4.2.99.20 | 1116173.3.2368.peg | -

Genes: 1116173.3.5114_16.peg, 1116173.3.649_16.peg, 1116173.3.3106.peg, 1116173.3.4101.peg, 1116173.3.4325_1.peg, 1116173.3.4201.peg, ECP030477712_RS11955, 1116173.3.2337_11.peg, 1116173.3.4326_4.peg, 1116173.3.2370.peg, 1116173.3.1754.peg, 1116173.3.3105.peg, 1116173.3.2367.peg, 1116173.3.4109_6.peg, 1116173.3.2369.peg, 1116173.3.2368.peg, 1116173.3.2365.peg, 1116173.3.2366.peg